Faecimonas_intestinavium_corn_gapFilled_adapted (ParkinsonLab/Chicken_microbiome): guanine and guanosine salvage
Organism: an organism or community that the file does not name
11 reactions and 2 genes.

1. Adenosine:phosphate alpha-D-ribosyltransferase (rxn01138_c0), EC 2.4.2.1
   Phosphate + Adenosine ⇌ Ribose 1-phosphate + Adenine  (cytosol)
   Genes: k141_458_594_1304
   KEGG R01561; MetaNetX MNXR103343

2. Deoxyadenosine:orthophosphate ribosyltransferase (rxn01859_c0), EC 2.4.2.1
   Phosphate + Deoxyadenosine ⇌ Adenine + deoxyribose-1-phosphate  (cytosol)
   Genes: k141_458_594_1304
   KEGG R02557; MetaNetX MNXR103344

3. Deoxyguanosine:orthophosphate ribosyltransferase (rxn01446_c0), EC 2.4.2.2, 2.4.2.4
   Phosphate + Deoxyguanosine ⇌ deoxyribose-1-phosphate + Guanine  (cytosol)
   Genes: k141_458_594_1304 or k141_485_44430_43258
   KEGG R01969; MetaNetX MNXR103346

4. guanosine:phosphate alpha-D-ribosyltransferase (rxn01548_c0), EC 2.4.2.1
   Phosphate + Guanosine ⇌ Ribose 1-phosphate + Guanine  (cytosol)
   Genes: k141_458_594_1304
   KEGG R02147; MetaNetX MNXR103345

5. inosine:phosphate alpha-D-ribosyltransferase (rxn01358_c0), EC 2.4.2.1
   Phosphate + Inosine ⇌ Ribose 1-phosphate + HYXN  (cytosol)
   Genes: k141_458_594_1304
   KEGG R01863; MetaNetX MNXR103347

6. Deoxyinosine:orthophosphate ribosyltransferase (rxn01985_c0), EC 2.4.2.2, 2.4.2.4
   Phosphate + Deoxyinosine ⇌ deoxyribose-1-phosphate + HYXN  (cytosol)
   Genes: k141_458_594_1304 or k141_485_44430_43258
   KEGG R02748; MetaNetX MNXR103348

7. deoxyuridine:orthophosphate 2-deoxy-D-ribosyltransferase (rxn01799_c0), EC 2.4.2.2, 2.4.2.4
   Phosphate + Deoxyuridine ⇌ Uracil + deoxyribose-1-phosphate  (cytosol)
   Genes: k141_458_594_1304 or k141_485_44430_43258
   KEGG R02484; MetaNetX MNXR97818

8. purine-nucleoside:phosphate ribosyltransferase (rxn01684_c0), EC 2.4.2.1
   Phosphate + Nebularine ⇌ Ribose 1-phosphate + Purine  (cytosol)
   Genes: k141_458_594_1304
   KEGG R08368; MetaNetX MNXR103350

9. N-Ribosylnicotinamide:orthophosphate ribosyltransferase (rxn01646_c0), EC 2.4.2.1
   Phosphate + N-Ribosylnicotinamide → H+ + Ribose 1-phosphate + Nicotinamide  (cytosol)
   Genes: k141_458_594_1304
   KEGG R02294; MetaNetX MNXR103048

10. Nicotinate D-ribonucleoside:orthophosphate ribosyltransferase (rxn01647_c0), EC 2.4.2.1
   Phosphate + Nicotinate D-ribonucleoside → H+ + Ribose 1-phosphate + Niacin  (cytosol)
   Genes: k141_458_594_1304
   KEGG R02295; MetaNetX MNXR102011

11. Xanthosine:orthophosphate ribosyltransferase (rxn01649_c0), EC 2.4.2.1
   Phosphate + Xanthosine → Ribose 1-phosphate + XAN  (cytosol)
   Genes: k141_458_594_1304
   KEGG R02297; MetaNetX MNXR103349

Genes: k141_458_594_1304, k141_485_44430_43258